One subsystem of Faecalibacterium prausnitzii M21/2 (cgj-tang/MAMBO_MCMC_run), a genome-scale metabolic model of Faecalibacterium prausnitzii M21/2: 10 reactions and 12 genes.
The model file names no subsystems; reactions are grouped by the subsystem or pathway that their identifiers have in BiGG, VMH, KEGG or MetaCyc, so a group may be only a fragment of its pathway.

- S-Adenosyl-L-homocysteine + H2O ⇌ Adenosine + L-homocysteine in the cytosol. adenosylhomocysteinase (EC 3.3.1.1), encoded by g.1374.peg.2161.
- 5-Methyltetrahydrofolate + L-homocysteine ⇌ H+ + L-methionine + 5,6,7,8-Tetrahydrofolate in the cytosol. 5-MethyltetrahydrofolateL-homocysteine S-methyltransferase (EC 2.1.1.13), encoded by 411485.10.peg.292.
- L-Methionine Sulfoxide + Reduced thioredoxin ⇌ H2O + L-methionine + Oxidized thioredoxin in the cytosol. L-methionine-S-oxide reductase, reversible (EC 1.8.4.13, 1.8.4.14), encoded by g.1374.peg.29.
- O-Acetyl-L-serine + Reduced thioredoxin + thiosulfate(2-) ⇌ acetate + L-cysteine + H+ + Sulfite + Oxidized thioredoxin in the cytosol. cysteine synthase (Thiosulfate) (EC 2.5.1.47), encoded by 411485.10.peg.110 or 411485.10.peg.1190 or 411485.10.peg.497.
- 5 Methyltetrahydropteroyltri L glutamate + L-homocysteine → L-methionine + Tetrahydropteroyltri L glutamate in the cytosol. 5 methyltetrahydropteroyltriglutamate homocysteine S methyltransferase (EC 2.1.1.14), encoded by 411485.10.peg.291.
- S-Adenosyl-L-homocysteine + H2O ⇌ Adenine + S-Ribosyl-L-homocysteine in the cytosol. S-adenosylhomocysteine nucleosidase reversible (EC 3.2.2.9), encoded by g.1374.peg.2647 and g.1374.peg.2647.
- H2O + S-Ribosyl-L-homocysteine → L-homocysteine + D-ribose in the cytosol. ribosylhomocysteinase (EC 4.4.1.21), no gene assigned.
- 3-Mercaptolactate + NAD+ ⇌ H+ + 3-mercaptopyruvate + NADH in the cytosol. 3-Mercaptolactate:NAD+ oxidoreductase (EC 1.1.1.27), encoded by g.1374.peg.2630.
- Acetyl-CoA + L-serine → O-Acetyl-L-serine + CoA in the cytosol. Serine acetyltransferase (EC 2.3.1.30), encoded by 411485.10.peg.153.
- L-serine → Ammonium + pyruvate in the cytosol. L-serine ammonia-lyase Glycine, serine and threonine metabolism EC:4.3.1.17, encoded by g.1374.peg.5 and g.1374.peg.235.

Subsystem: Methionine and cysteine metabolism